A KEGG organism pathway
Organism: Candidatus Methanoliparum sp. LAM-1 (Prokaryotes > Archaea > Methanobacteriota > Methanoliparum)
Genes are placed on KEGG's reference pathway by orthology. The organism may not use every step.

[Reaction sequence 1]
(1) Pyruvate => (S)-2-Acetolactate. (S)-2-Acetolactate + CO2 <=> 2 Pyruvate (R00226, EC 2.2.1.6). Catalysed by acetolactate synthase I/II/III large subunit: ilvB (MTLP_11500); acetolactate synthase I/III small subunit: MTLP_11510.
(2) (S)-2-Acetolactate <=> 3-Hydroxy-3-methyl-2-oxobutanoic acid (R05071, EC 1.1.1.86). Catalysed by ketol-acid reductoisomerase: ilvC (MTLP_11520).
(3) 3-Hydroxy-3-methyl-2-oxobutanoic acid => (R)-2,3-Dihydroxy-3-methylbutanoate. (R)-2,3-Dihydroxy-3-methylbutanoate + NADP+ <=> 3-Hydroxy-3-methyl-2-oxobutanoic acid + NADPH + H+ (R04440, EC 1.1.1.86). Catalysed by ketol-acid reductoisomerase: ilvC.
- Alternative to steps 2-3: (S)-2-Acetolactate => (R)-2,3-Dihydroxy-3-methylbutanoate. (R)-2,3-Dihydroxy-3-methylbutanoate + NADP+ <=> (S)-2-Acetolactate + NADPH + H+ (R04439, EC 1.1.1.86). Catalysed by ketol-acid reductoisomerase: ilvC.
(4) (R)-2,3-Dihydroxy-3-methylbutanoate => 3-Methyl-2-oxobutanoic acid. (R)-2,3-Dihydroxy-3-methylbutanoate <=> 3-Methyl-2-oxobutanoic acid + H2O (R04441, EC 4.2.1.9). Catalysed by dihydroxy-acid dehydratase: MTLP_12990.
(5) 3-Methyl-2-oxobutanoic acid <=> L-Valine. L-Valine + 2-Oxoglutarate <=> 3-Methyl-2-oxobutanoic acid + L-Glutamate (R01214, EC 2.6.1.42). Catalysed by branched-chain amino acid aminotransferase: MTLP_05190.
(6) New starting compound: 2-Oxobutanoate => (S)-2-Aceto-2-hydroxybutanoate. Pyruvate + 2-Oxobutanoate <=> (S)-2-Aceto-2-hydroxybutanoate + CO2 (R08648, EC 2.2.1.6). Catalysed by acetolactate synthase I/II/III large subunit: ilvB; acetolactate synthase I/III small subunit: MTLP_11510.
(7) (S)-2-Aceto-2-hydroxybutanoate <=> (R)-3-Hydroxy-3-methyl-2-oxopentanoate (R05069, EC 1.1.1.86). Catalysed by ketol-acid reductoisomerase: ilvC.
(8) (R)-3-Hydroxy-3-methyl-2-oxopentanoate => (R)-2,3-Dihydroxy-3-methylpentanoate. (R)-2,3-Dihydroxy-3-methylpentanoate + NADP+ <=> (R)-3-Hydroxy-3-methyl-2-oxopentanoate + NADPH + H+ (R05068, EC 1.1.1.86). Catalysed by ketol-acid reductoisomerase: ilvC.
(9) (R)-2,3-Dihydroxy-3-methylpentanoate => (S)-3-Methyl-2-oxopentanoic acid. (R)-2,3-Dihydroxy-3-methylpentanoate <=> (S)-3-Methyl-2-oxopentanoic acid + H2O (R05070, EC 4.2.1.9). Catalysed by dihydroxy-acid dehydratase: MTLP_12990.
(10) (S)-3-Methyl-2-oxopentanoic acid <=> L-Isoleucine. L-Isoleucine + 2-Oxoglutarate <=> (S)-3-Methyl-2-oxopentanoic acid + L-Glutamate (R02199, EC 2.6.1.42). Catalysed by branched-chain amino acid aminotransferase: MTLP_05190.

[Reaction sequence 2]
(1) L-Aspartate => 4-Phospho-L-aspartate. ATP + L-Aspartate <=> ADP + 4-Phospho-L-aspartate (R00480, EC 2.7.2.4). Catalysed by aspartate kinase: MTLP_01990.
(2) 4-Phospho-L-aspartate => L-Aspartate 4-semialdehyde. L-Aspartate 4-semialdehyde + Orthophosphate + NADP+ <=> 4-Phospho-L-aspartate + NADPH + H+ (R02291, EC 1.2.1.11). Catalysed by aspartate-semialdehyde dehydrogenase: asd (MTLP_04160).
(3) L-Aspartate 4-semialdehyde => (2S,4S)-4-Hydroxy-2,3,4,5-tetrahydrodipicolinate. L-Aspartate 4-semialdehyde + Pyruvate <=> (2S,4S)-4-Hydroxy-2,3,4,5-tetrahydrodipicolinate + H2O (R10147, EC 4.3.3.7). Catalysed by 4-hydroxy-tetrahydrodipicolinate synthase: MTLP_01780.
(4) (2S,4S)-4-Hydroxy-2,3,4,5-tetrahydrodipicolinate => 2,3,4,5-Tetrahydrodipicolinate. 2,3,4,5-Tetrahydrodipicolinate + NAD+ + H2O <=> (2S,4S)-4-Hydroxy-2,3,4,5-tetrahydrodipicolinate + NADH + H+ (R04198, EC 1.17.1.8). Catalysed by 4-hydroxy-tetrahydrodipicolinate reductase: MTLP_01790. Alternatively: 2,3,4,5-Tetrahydrodipicolinate + NADP+ + H2O <=> (2S,4S)-4-Hydroxy-2,3,4,5-tetrahydrodipicolinate + NADPH + H+ (R04199, EC 1.17.1.8). Catalysed by 4-hydroxy-tetrahydrodipicolinate reductase: MTLP_01790.
(5) 2,3,4,5-Tetrahydrodipicolinate => LL-2,6-Diaminoheptanedioate. LL-2,6-Diaminoheptanedioate + 2-Oxoglutarate <=> 2,3,4,5-Tetrahydrodipicolinate + L-Glutamate + H2O (R07613, EC 2.6.1.83). Catalysed by LL-diaminopimelate aminotransferase: MTLP_02620.
(6) LL-2,6-Diaminoheptanedioate <=> meso-2,6-Diaminoheptanedioate (R02735, EC 5.1.1.7). Catalysed by diaminopimelate epimerase: MTLP_02640.
(7) meso-2,6-Diaminoheptanedioate => L-Lysine. meso-2,6-Diaminoheptanedioate <=> L-Lysine + CO2 (R00451, EC 4.1.1.20). Catalysed by diaminopimelate decarboxylase: MTLP_02630, lysA (MTLP_13020).

[Reaction sequence 3]
(1) Chorismate => Anthranilate. Chorismate + Ammonia <=> Anthranilate + Pyruvate + H2O (R00985, EC 4.1.3.27). Catalysed by anthranilate synthase component I: MTLP_10520; anthranilate synthase component II: MTLP_10530. Alternatively: Chorismate + L-Glutamine <=> Anthranilate + Pyruvate + L-Glutamate (R00986, EC 4.1.3.27). Catalysed by anthranilate synthase component I: MTLP_10520; anthranilate synthase component II: MTLP_10530.
(2) Anthranilate => N-(5-Phospho-D-ribosyl)anthranilate. N-(5-Phospho-D-ribosyl)anthranilate + Diphosphate <=> Anthranilate + 5-Phospho-alpha-D-ribose 1-diphosphate (R01073, EC 2.4.2.18). Catalysed by anthranilate phosphoribosyltransferase: MTLP_10500.
(3) N-(5-Phospho-D-ribosyl)anthranilate <=> 1-(2-Carboxyphenylamino)-1-deoxy-D-ribulose 5-phosphate (R03509, EC 5.3.1.24). Catalysed by phosphoribosylanthranilate isomerase: MTLP_10510.
(4) 1-(2-Carboxyphenylamino)-1-deoxy-D-ribulose 5-phosphate => Indoleglycerol phosphate. 1-(2-Carboxyphenylamino)-1-deoxy-D-ribulose 5-phosphate <=> Indoleglycerol phosphate + CO2 + H2O (R03508, EC 4.1.1.48). Catalysed by indole-3-glycerol phosphate synthase: MTLP_10490.
(5) Indoleglycerol phosphate => L-Tryptophan. L-Serine + Indoleglycerol phosphate <=> L-Tryptophan + D-Glyceraldehyde 3-phosphate + H2O (R02722, EC 4.2.1.20). Catalysed by tryptophan synthase alpha chain: MTLP_10550; tryptophan synthase beta chain: MTLP_10540; tryptophan synthase beta chain: trpB (MTLP_07210).

[Reaction sequence 4]
(1) L-Glutamate => N-Acetyl-L-glutamate. Acetyl-CoA + L-Glutamate <=> CoA + N-Acetyl-L-glutamate (R00259, EC 2.3.1.1). Catalysed by glutamate N-acetyltransferase / amino-acid N-acetyltransferase: MTLP_11230.
(2) N-Acetyl-L-glutamate => N-Acetyl-L-glutamate 5-phosphate. ATP + N-Acetyl-L-glutamate <=> ADP + N-Acetyl-L-glutamate 5-phosphate (R02649, EC 2.7.2.8). Catalysed by acetylglutamate kinase: MTLP_11240.
(3) N-Acetyl-L-glutamate 5-phosphate => N-Acetyl-L-glutamate 5-semialdehyde. N-Acetyl-L-glutamate 5-semialdehyde + Orthophosphate + NADP+ <=> N-Acetyl-L-glutamate 5-phosphate + NADPH + H+ (R03443, EC 1.2.1.38). Catalysed by N-acetyl-gamma-glutamyl-phosphate reductase: MTLP_13090.
(4) N-Acetyl-L-glutamate 5-semialdehyde => N-Acetylornithine. N-Acetylornithine + 2-Oxoglutarate <=> N-Acetyl-L-glutamate 5-semialdehyde + L-Glutamate (R02283, EC 2.6.1.11). Catalysed by acetylornithine/N-succinyldiaminopimelate aminotransferase: MTLP_03370.
(5) N-Acetylornithine => L-Ornithine. N-Acetylornithine + L-Glutamate <=> L-Ornithine + N-Acetyl-L-glutamate (R02282, EC 2.3.1.35). Catalysed by glutamate N-acetyltransferase / amino-acid N-acetyltransferase: MTLP_11230.

[Reaction sequence 5]
(1) Pyruvate => (R)-2-Methylmalate. Acetyl-CoA + Pyruvate + H2O <=> (R)-2-Methylmalate + CoA (R07399, EC 2.3.3.21). Catalysed by (R)-citramalate synthase: MTLP_11490.
(2) (R)-2-Methylmalate => 2-Methylmaleate. (R)-2-Methylmalate <=> 2-Methylmaleate + H2O (R03896, EC 4.2.1.35). Catalysed by 3-isopropylmalate/(R)-2-methylmalate dehydratase large subunit: MTLP_02810, leuC1 (MTLP_11290); 3-isopropylmalate/(R)-2-methylmalate dehydratase small subunit: MTLP_08850, leuD (MTLP_11280).
(3) 2-Methylmaleate => D-erythro-3-Methylmalate. 2-Methylmaleate + H2O <=> D-erythro-3-Methylmalate (R03898, EC 4.2.1.35). Catalysed by 3-isopropylmalate/(R)-2-methylmalate dehydratase large subunit: MTLP_02810, leuC1; 3-isopropylmalate/(R)-2-methylmalate dehydratase small subunit: MTLP_08850, leuD.
(4) D-erythro-3-Methylmalate => 2-Oxobutanoate. 2-Oxobutanoate + CO2 + NADH + H+ <=> D-erythro-3-Methylmalate + NAD+ (R00994, EC 1.1.1.85). Catalysed by 3-isopropylmalate dehydrogenase: MTLP_04380.

[Reaction sequence 6]
(1) Carbamoyl phosphate + L-Ornithine => L-Citrulline. Carbamoyl phosphate + L-Ornithine <=> Orthophosphate + L-Citrulline (R01398, EC 2.1.3.3). Catalysed by ornithine carbamoyltransferase: argF (MTLP_09220).
(2) L-Citrulline + L-Aspartate => N-(L-Arginino)succinate. ATP + L-Citrulline + L-Aspartate <=> AMP + Diphosphate + N-(L-Arginino)succinate (R01954, EC 6.3.4.5). Catalysed by argininosuccinate synthase: MTLP_08660.
(3) N-(L-Arginino)succinate => L-Arginine + Fumarate. N-(L-Arginino)succinate <=> Fumarate + L-Arginine (R01086, EC 4.3.2.1). Catalysed by argininosuccinate lyase: argH (MTLP_11170).

[Reaction sequence 7 (genes listed for only part of it)]
(1) L-Aspartate => 4-Phospho-L-aspartate. Reaction R00480 (MTLP_01990), as in step 1 of reaction sequence 2.
(2) 4-Phospho-L-aspartate => L-Aspartate 4-semialdehyde. Reaction R02291 (asd), as in step 2 of reaction sequence 2.
(3) L-Aspartate 4-semialdehyde => (2S,4S)-4-Hydroxy-2,3,4,5-tetrahydrodipicolinate. Reaction R10147 (MTLP_01780), as in step 3 of reaction sequence 2.
(4) (2S,4S)-4-Hydroxy-2,3,4,5-tetrahydrodipicolinate => 2,3,4,5-Tetrahydrodipicolinate. Reaction R04198 (MTLP_01790), as in step 4 of reaction sequence 2. Alternatively: Reaction R04199 (MTLP_01790), as in step 4 of reaction sequence 2.
(5) 2,3,4,5-Tetrahydrodipicolinate => N-Succinyl-2-L-amino-6-oxoheptanedioate. Reaction R04365. No gene is listed for this step.
(6) N-Succinyl-2-L-amino-6-oxoheptanedioate => N-Succinyl-LL-2,6-diaminoheptanedioate. N-Succinyl-LL-2,6-diaminoheptanedioate + 2-Oxoglutarate <=> N-Succinyl-2-L-amino-6-oxoheptanedioate + L-Glutamate (R04475, EC 2.6.1.17). Catalysed by acetylornithine/N-succinyldiaminopimelate aminotransferase: MTLP_03370.
(7) N-Succinyl-LL-2,6-diaminoheptanedioate => LL-2,6-Diaminoheptanedioate. N-Succinyl-LL-2,6-diaminoheptanedioate + H2O <=> Succinate + LL-2,6-Diaminoheptanedioate (R02734, EC 3.5.1.18). Catalysed by succinyl-diaminopimelate desuccinylase: MTLP_05760.
(8) LL-2,6-Diaminoheptanedioate => meso-2,6-Diaminoheptanedioate. Reaction R02735 (MTLP_02640), as in step 6 of reaction sequence 2.
(9) meso-2,6-Diaminoheptanedioate => L-Lysine. Reaction R00451 (MTLP_02630, lysA), as in step 7 of reaction sequence 2.

[Reaction sequence 8 (genes listed for only part of it)]
(1) 5-Phospho-alpha-D-ribose 1-diphosphate => 1-(5-Phospho-D-ribosyl)-ATP. 1-(5-Phospho-D-ribosyl)-ATP + Diphosphate <=> ATP + 5-Phospho-alpha-D-ribose 1-diphosphate (R01071, EC 2.4.2.17). Catalysed by ATP phosphoribosyltransferase: hisG (MTLP_03500).
(2) 1-(5-Phospho-D-ribosyl)-ATP => Phosphoribosyl-AMP. Reaction R04035. No gene is listed for this step.
(3) Phosphoribosyl-AMP => 5-(5-Phospho-D-ribosylaminoformimino)-1-(5-phosphoribosyl)-imidazole-4-carboxamide. Phosphoribosyl-AMP + H2O <=> 5-(5-Phospho-D-ribosylaminoformimino)-1-(5-phosphoribosyl)-imidazole-4-carboxamide (R04037, EC 3.5.4.19). Catalysed by phosphoribosyl-AMP cyclohydrolase: MTLP_06620.
(4) 5-(5-Phospho-D-ribosylaminoformimino)-1-(5-phosphoribosyl)-imidazole-4-carboxamide <=> N-(5'-Phospho-D-1'-ribulosylformimino)-5-amino-1-(5''-phospho-D-ribosyl)-4-imidazolecarboxamide (R04640, EC 5.3.1.16). Catalysed by phosphoribosylformimino-5-aminoimidazole carboxamide ribotide isomerase: MTLP_07550, hisA (MTLP_07580).
(5) N-(5'-Phospho-D-1'-ribulosylformimino)-5-amino-1-(5''-phospho-D-ribosyl)-4-imidazolecarboxamide => D-erythro-1-(Imidazol-4-yl)glycerol 3-phosphate. N-(5'-Phospho-D-1'-ribulosylformimino)-5-amino-1-(5''-phospho-D-ribosyl)-4-imidazolecarboxamide + L-Glutamine <=> D-erythro-1-(Imidazol-4-yl)glycerol 3-phosphate + 1-(5'-Phosphoribosyl)-5-amino-4-imidazolecarboxamide + L-Glutamate (R04558, EC 4.3.2.10). Catalysed by imidazole glycerol-phosphate synthase subunit HisF: MTLP_05620; imidazole glycerol-phosphate synthase subunit HisH: hisH (MTLP_07970).
(6) D-erythro-1-(Imidazol-4-yl)glycerol 3-phosphate => 3-(Imidazol-4-yl)-2-oxopropyl phosphate. D-erythro-1-(Imidazol-4-yl)glycerol 3-phosphate <=> 3-(Imidazol-4-yl)-2-oxopropyl phosphate + H2O (R03457, EC 4.2.1.19). Catalysed by imidazoleglycerol-phosphate dehydratase: MTLP_07570.
(7) 3-(Imidazol-4-yl)-2-oxopropyl phosphate => L-Histidinol phosphate. L-Histidinol phosphate + 2-Oxoglutarate <=> 3-(Imidazol-4-yl)-2-oxopropyl phosphate + L-Glutamate (R03243, EC 2.6.1.9). Catalysed by histidinol-phosphate aminotransferase: MTLP_03380.
(8) L-Histidinol phosphate => L-Histidinol. Reaction R03013. No gene is listed for this step.
(9) L-Histidinol => L-Histidinal. L-Histidinol + NAD+ <=> L-Histidinal + NADH + H+ (R03012, EC 1.1.1.23). Catalysed by histidinol dehydrogenase: MTLP_03540.
(10) L-Histidinal => L-Histidine. L-Histidinal + H2O + NAD+ <=> L-Histidine + NADH + H+ (R01163, EC 1.1.1.23). Catalysed by histidinol dehydrogenase: MTLP_03540.

[Reaction sequence 9 (genes listed for only part of it)]
(1) Glycerone phosphate <=> D-Glyceraldehyde 3-phosphate. D-Glyceraldehyde 3-phosphate <=> Glycerone phosphate (R01015, EC 5.3.1.1). Catalysed by triosephosphate isomerase (TIM): MTLP_04020.
(2) D-Glyceraldehyde 3-phosphate <=> 3-Phospho-D-glyceroyl phosphate. D-Glyceraldehyde 3-phosphate + Orthophosphate + NAD+ <=> 3-Phospho-D-glyceroyl phosphate + NADH + H+ (R01061, EC 1.2.1.59). Catalysed by glyceraldehyde-3-phosphate dehydrogenase (NAD(P)+) (phosphorylating): MTLP_05710. Alternatively: D-Glyceraldehyde 3-phosphate + Orthophosphate + NADP+ <=> 3-Phospho-D-glyceroyl phosphate + NADPH + H+ (R01063, EC 1.2.1.59). Catalysed by glyceraldehyde-3-phosphate dehydrogenase (NAD(P)+) (phosphorylating): MTLP_05710.
(3) 3-Phospho-D-glyceroyl phosphate <=> 3-Phospho-D-glycerate. ATP + 3-Phospho-D-glycerate <=> ADP + 3-Phospho-D-glyceroyl phosphate (R01512, EC 2.7.2.3). Catalysed by phosphoglycerate kinase: MTLP_12060.
(4) 3-Phospho-D-glycerate <=> 2-Phospho-D-glycerate. 2-Phospho-D-glycerate <=> 3-Phospho-D-glycerate (R01518, EC 5.4.2.12). Catalysed by 2,3-bisphosphoglycerate-independent phosphoglycerate mutase: MTLP_09200, MTLP_12590.
(5) 2-Phospho-D-glycerate <=> Phosphoenolpyruvate. 2-Phospho-D-glycerate <=> Phosphoenolpyruvate + H2O (R00658, EC 4.2.1.11). Catalysed by enolase 1/2/3: MTLP_10760.
(6) Phosphoenolpyruvate => Pyruvate. Reaction R00200. No gene is listed for this step.

[Reaction sequence 10 (genes listed for only part of it)]
(1) Phosphoenolpyruvate + D-Erythrose 4-phosphate => 2-Dehydro-3-deoxy-D-arabino-heptonate 7-phosphate. Reaction R01826. No gene is listed for this step.
(2) 2-Dehydro-3-deoxy-D-arabino-heptonate 7-phosphate => 3-Dehydroquinate. Reaction R03083. No gene is listed for this step.
(3) 3-Dehydroquinate => 3-Dehydroshikimate. 3-Dehydroquinate <=> 3-Dehydroshikimate + H2O (R03084, EC 4.2.1.10). Catalysed by 3-dehydroquinate dehydratase I: MTLP_01140.
(4) 3-Dehydroshikimate => Shikimate. Shikimate + NADP+ <=> 3-Dehydroshikimate + NADPH + H+ (R02413, EC 1.1.1.25). Catalysed by shikimate dehydrogenase: MTLP_06920.
(5) Shikimate => Shikimate 3-phosphate. ATP + Shikimate <=> ADP + Shikimate 3-phosphate (R02412, EC 2.7.1.71). Catalysed by shikimate kinase: MTLP_02120.
(6) Shikimate 3-phosphate => 5-O-(1-Carboxyvinyl)-3-phosphoshikimate. Phosphoenolpyruvate + Shikimate 3-phosphate <=> Orthophosphate + 5-O-(1-Carboxyvinyl)-3-phosphoshikimate (R03460, EC 2.5.1.19). Catalysed by 3-phosphoshikimate 1-carboxyvinyltransferase: aroA (MTLP_02140).
(7) 5-O-(1-Carboxyvinyl)-3-phosphoshikimate => Chorismate. 5-O-(1-Carboxyvinyl)-3-phosphoshikimate <=> Chorismate + Orthophosphate (R01714, EC 4.2.3.5). Catalysed by chorismate synthase: MTLP_02130.

[Reaction sequence 11 (genes listed for only part of it)]
(1) L-Aspartate => 4-Phospho-L-aspartate. Reaction R00480 (MTLP_01990), as in step 1 of reaction sequence 2.
(2) 4-Phospho-L-aspartate => L-Aspartate 4-semialdehyde. Reaction R02291 (asd), as in step 2 of reaction sequence 2.
(3) L-Aspartate 4-semialdehyde => L-Homoserine. L-Homoserine + NAD+ <=> L-Aspartate 4-semialdehyde + NADH + H+ (R01773, EC 1.1.1.3). Catalysed by homoserine dehydrogenase: MTLP_08480. Alternatively: L-Homoserine + NADP+ <=> L-Aspartate 4-semialdehyde + NADPH + H+ (R01775, EC 1.1.1.3). Catalysed by homoserine dehydrogenase: MTLP_08480.
(4) L-Homoserine => O-Succinyl-L-homoserine. Reaction R01777. No gene is listed for this step.
(5) O-Succinyl-L-homoserine => L-Cystathionine. Reaction R03260. No gene is listed for this step.
(6) From the product of step 3: L-Homoserine => O-Phospho-L-homoserine. Reaction R01771. No gene is listed for this step.
(7) O-Phospho-L-homoserine => L-Cystathionine. Reaction R13363. No gene is listed for this step.
(8) L-Cystathionine => L-Homocysteine. Reaction R01286. No gene is listed for this step.
(9) L-Homocysteine => L-Methionine. 5-Methyltetrahydropteroyltri-L-glutamate + L-Homocysteine <=> Tetrahydropteroyltri-L-glutamate + L-Methionine (R04405, EC 2.1.1.14). Catalysed by 5-methyltetrahydropteroyltriglutamate--homocysteine methyltransferase: MTLP_11700.

[Reaction sequence 12]
(1) Chorismate <=> Prephenate (R01715, EC 5.4.99.5). Catalysed by chorismate mutase: MTLP_02110.
(2) Prephenate => Phenylpyruvate. Prephenate <=> Phenylpyruvate + H2O + CO2 (R01373, EC 4.2.1.51). Catalysed by prephenate dehydratase: pheA (MTLP_06300).
(3) Phenylpyruvate => L-Phenylalanine. L-Phenylalanine + 2-Oxoglutarate <=> Phenylpyruvate + L-Glutamate (R00694, EC 2.6.1.1, 2.6.1.9). Catalysed by aspartate aminotransferase: MTLP_09070; histidinol-phosphate aminotransferase: MTLP_03380.

[Reaction sequence 13]
(1) Chorismate => Prephenate. Reaction R01715 (MTLP_02110), as in step 1 of reaction sequence 12.
(2) Prephenate => 3-(4-Hydroxyphenyl)pyruvate. Prephenate + NAD+ <=> 3-(4-Hydroxyphenyl)pyruvate + CO2 + NADH + H+ (R01728, EC 1.3.1.12). Catalysed by prephenate dehydrogenase: MTLP_06930.
(3) 3-(4-Hydroxyphenyl)pyruvate => L-Tyrosine. L-Tyrosine + 2-Oxoglutarate <=> 3-(4-Hydroxyphenyl)pyruvate + L-Glutamate (R00734, EC 2.6.1.1, 2.6.1.9). Catalysed by aspartate aminotransferase: MTLP_09070; histidinol-phosphate aminotransferase: MTLP_03380.

[Reaction sequence 14]
(1) D-Fructose 6-phosphate <=> D-arabino-Hex-3-ulose 6-phosphate. D-arabino-Hex-3-ulose 6-phosphate <=> D-Fructose 6-phosphate (R05339, EC 5.3.1.27). Catalysed by 6-phospho-3-hexuloisomerase: MTLP_11470; 3-hexulose-6-phosphate synthase / 6-phospho-3-hexuloisomerase: MTLP_12130.
(2) D-arabino-Hex-3-ulose 6-phosphate <=> D-Ribulose 5-phosphate. D-Ribulose 5-phosphate + Formaldehyde <=> D-arabino-Hex-3-ulose 6-phosphate (R05338, EC 4.1.2.43). Catalysed by bifunctional enzyme Fae/Hps: fae_1 (MTLP_05990); 3-hexulose-6-phosphate synthase / 6-phospho-3-hexuloisomerase: MTLP_12130.
(3) D-Ribulose 5-phosphate <=> D-Ribose 5-phosphate. D-Ribose 5-phosphate <=> D-Ribulose 5-phosphate (R01056, EC 5.3.1.6). Catalysed by ribose 5-phosphate isomerase B: MTLP_05720.

[Reaction sequence 15 (genes listed for only part of it)]
(1) 3-Phospho-D-glycerate <=> 3-Phosphonooxypyruvate. 3-Phospho-D-glycerate + NAD+ <=> 3-Phosphonooxypyruvate + NADH + H+ (R01513, EC 1.1.1.95). Catalysed by D-3-phosphoglycerate dehydrogenase / 2-oxoglutarate reductase: MTLP_03730.
(2) 3-Phosphonooxypyruvate <=> O-Phospho-L-serine. Reaction R04173. No gene is listed for this step.
(3) O-Phospho-L-serine => L-Serine. O-Phospho-L-serine + H2O <=> L-Serine + Orthophosphate (R00582, EC 3.1.3.3). Catalysed by phosphoserine phosphatase: MTLP_02840.

[Reaction sequence 16 (genes listed for only part of it)]
(1) Oxaloacetate + Acetyl-CoA => Citrate. Citrate + CoA <=> Acetyl-CoA + H2O + Oxaloacetate (R00351, EC 2.3.3.3). Catalysed by citrate (Re)-synthase: MTLP_12040.
(2) Citrate => Isocitrate. Reaction R01325 then R01900 or R01324. No gene is listed for this step.
(3) Isocitrate => 2-Oxoglutarate. Isocitrate + NAD+ <=> 2-Oxoglutarate + CO2 + NADH + H+ (R00709, EC 1.1.1.41). Catalysed by isocitrate dehydrogenase (NAD+): MTLP_10470.

[Further reactions]
- L-Methionine => S-Adenosyl-L-methionine. Orthophosphate + Diphosphate + S-Adenosyl-L-methionine <=> ATP + L-Methionine + H2O (R00177, EC 2.5.1.6). Catalysed by S-adenosylmethionine synthetase: MTLP_10620.
- O-Phospho-L-homoserine => L-Threonine. O-Phospho-L-homoserine + H2O <=> L-Threonine + Orthophosphate (R01466, EC 4.2.3.1). Catalysed by threonine synthase: MTLP_11900.
- D-Fructose 1,6-bisphosphate <=> D-Glyceraldehyde 3-phosphate. D-Fructose 1,6-bisphosphate <=> Glycerone phosphate + D-Glyceraldehyde 3-phosphate (R01068, EC 4.1.2.13). Catalysed by fructose 1,6-bisphosphate aldolase/phosphatase: MTLP_04030; fructose-bisphosphate aldolase / 2-amino-3,7-dideoxy-D-threo-hept-6-ulosonate synthase: MTLP_01120.
- L-Arogenate => L-Phenylalanine. L-Arogenate <=> L-Phenylalanine + H2O + CO2 (R00691, EC 4.2.1.51). Catalysed by prephenate dehydratase: pheA.
- D-Ribose 5-phosphate => 5-Phospho-alpha-D-ribose 1-diphosphate. ATP + D-Ribose 5-phosphate <=> AMP + 5-Phospho-alpha-D-ribose 1-diphosphate (R01049, EC 2.7.6.1). Catalysed by ribose-phosphate pyrophosphokinase: MTLP_10660.
- L-Aspartate 4-semialdehyde => L-2,4-Diaminobutanoate. L-Glutamate + L-Aspartate 4-semialdehyde <=> 2-Oxoglutarate + L-2,4-Diaminobutanoate (R06977, EC 2.6.1.76). Catalysed by diaminobutyrate-2-oxoglutarate transaminase: ectB (MTLP_12960).
- 3-Methyl-2-oxobutanoic acid => alpha-Isopropylmalate. alpha-Isopropylmalate + CoA <=> Acetyl-CoA + 3-Methyl-2-oxobutanoic acid + H2O (R01213, EC 2.3.3.13). Catalysed by 2-isopropylmalate synthase: MTLP_00410.
- alpha-Isopropylmalate => (2R,3S)-3-Isopropylmalate. (2R,3S)-3-Isopropylmalate <=> alpha-Isopropylmalate (R10170, EC 4.2.1.33). Catalysed by 3-isopropylmalate/(R)-2-methylmalate dehydratase large subunit: MTLP_02810, leuC1; 3-isopropylmalate/(R)-2-methylmalate dehydratase small subunit: MTLP_08850, leuD.
- (2R,3S)-3-Isopropylmalate => 4-Methyl-2-oxopentanoate. (2R,3S)-3-Isopropylmalate + NAD+ <=> 4-Methyl-2-oxopentanoate + CO2 + NADH + H+ (R10052, EC 1.1.1.85). Catalysed by 3-isopropylmalate dehydrogenase: MTLP_04380.
- L-Aspartate <=> Oxaloacetate. L-Aspartate + 2-Oxoglutarate <=> Oxaloacetate + L-Glutamate (R00355, EC 2.6.1.1). Catalysed by aspartate aminotransferase: MTLP_09070.
- L-Glutamate => L-Glutamine. ATP + L-Glutamate + Ammonia <=> ADP + Orthophosphate + L-Glutamine (R00253, EC 6.3.1.2). Catalysed by glutamine synthetase: glnA_1 (MTLP_01980), glnA_2 (MTLP_04260).
- L-Glutamine => L-Glutamate. 2 L-Glutamate + NADP+ <=> L-Glutamine + 2-Oxoglutarate + NADPH + H+ (R00114, EC 1.4.1.13). Catalysed by glutamate synthase (NADPH) small chain: MTLP_05500, aspB (MTLP_06690).
- Glycine <=> L-Serine. 5,10-Methylenetetrahydrofolate + Glycine + H2O <=> Tetrahydrofolate + L-Serine (R00945, EC 2.1.2.1). Catalysed by glycine hydroxymethyltransferase: MTLP_02850.
- L-Histidinol => L-Histidine. L-Histidinol + 2 NAD+ + H2O <=> L-Histidine + 2 NADH + 2 H+ (R01158, EC 1.1.1.23). Catalysed by histidinol dehydrogenase: MTLP_03540.
- L-Leucine <=> 4-Methyl-2-oxopentanoate. L-Leucine + 2-Oxoglutarate <=> 4-Methyl-2-oxopentanoate + L-Glutamate (R01090, EC 2.6.1.42). Catalysed by branched-chain amino acid aminotransferase: MTLP_05190.

Name of this pathway: Biosynthesis of amino acids - Candidatus Methanoliparum sp. LAM-1
KEGG pathway melu01230
Class: Pathway map

[Modules complete in this genome]
- Lysine biosynthesis, DAP aminotransferase pathway, aspartate => lysine (M00527)
- Valine/isoleucine biosynthesis, pyruvate => valine / 2-oxobutanoate => isoleucine (M00019)
- Tryptophan biosynthesis, chorismate => tryptophan (M00023)
- Ornithine biosynthesis, glutamate => ornithine (M00028)
- Ectoine biosynthesis, aspartate => ectoine (M00033)
- PRPP biosynthesis, ribose-5P => PRPP (M00005)
- Isoleucine biosynthesis, pyruvate => 2-oxobutanoate (M00535)
- Leucine biosynthesis, 2-oxoisovalerate => 2-oxoisocaproate (M00432)
- Arginine biosynthesis, ornithine => arginine (M00844)
